tRNA charging in an organism or community that the file does not name
Subsystem of curated_model_2017_09_19_15:13:03 (gulermalaria/iPfal17_curation), a genome-scale metabolic model of an organism or community that the file does not name. It holds 22 reactions and 36 genes.
The model file names no subsystems; reactions are grouped by the subsystem or pathway that their identifiers have in BiGG, VMH, KEGG or MetaCyc, so a group may be only a fragment of its pathway.

1. Serine-tRNA ligase, EC 6.1.1.11
   ATP + L_Serine + tRNA_SeCys => AMP + Diphosphate + L Seryl tRNA Sec  (cytoplasm)
   Genes: PF07_0073 or PFL0770w

2. Serine-tRNA ligase, EC 6.1.1.11
   ATP + L_Serine + tRNA_Ser => AMP + Diphosphate + L Seryl tRNA Ser  (cytoplasm)
   Genes: PF07_0073 or PFL0770w

3. Isoleucine-tRNA ligase, EC 6.1.1.5
   ATP + L_Isoleucine + tRNA_Ile => AMP + L Isoleucyl tRNA Ile + Diphosphate  (cytoplasm)
   Genes: PF13_0179

4. Leucine-tRNA ligase, EC 6.1.1.4
   ATP + L_Leucine + tRNA_Leu => AMP + L Leucyl tRNA Leu + Diphosphate  (cytoplasm)
   Genes: PF08_0011 or PFF1095w

5. Valine-tRNA ligase, EC 6.1.1.9
   ATP + tRNA_Val + L_Valine => AMP + Diphosphate + L Valyl tRNA Val  (cytoplasm)
   Genes: PF14_0589 or PFC0470w

6. Tyrosine-tRNA ligase, EC 6.1.1.1
   ATP + tRNA_Tyr + L_Tyrosine => AMP + Diphosphate + L Tyrosyl tRNA Tyr  (cytoplasm)
   Genes: MAL8P1_125 or PF11_0181

7. Alanine-tRNA ligase, EC 6.1.1.7
   L_Alanine + ATP + tRNA_Ala => L Alanyl tRNA Ala + AMP + Diphosphate  (cytoplasm)
   Genes: PF13_0354

8. Cysteine-tRNA ligase, EC 6.1.1.15, 6.1.1.16
   ATP + L_Cysteine + tRNA_Cys => AMP + L Cysteinyl tRNA Cys + Diphosphate  (cytoplasm)
   Genes: PF10_0149

9. Histidine-tRNA ligase, EC 6.1.1.21
   ATP + L_Histidine + tRNA_His => AMP + L Histidyl tRNA His + Diphosphate  (cytoplasm)
   Genes: PF14_0428

10. Threonine-tRNA ligase, EC 6.1.1.3
   ATP + L_Threonine + tRNA_Thr => AMP + Diphosphate + L Threonyl tRNA Thr  (cytoplasm)
   Genes: PF11_0270

11. Arginyl-tRNA synthetase, EC 6.1.1.19
   L_Arginine + ATP + tRNA_Arg => AMP + L Arginyl tRNA Arg + Diphosphate  (cytoplasm)
   Genes: PFL0900c or PFI0680c

12. Selenocysteine synthase, EC 2.9.1.1
   H2O + psertrna_sec + Selenophosphate => 2 Phosphate + L Selenocysteinyl tRNA Sec  (cytoplasm)
   Genes: PFL0255c and PFF1425w

13. Tryptophanyl-tRNA synthetase, EC 6.1.1.2
   ATP + tRNA_Trp + L_Tryptophan => AMP + Diphosphate + L Tryptophanyl tRNA Trp  (cytoplasm)
   Genes: PF13_0205 or PFL2485c

14. Glutaminyl-tRNA synthetase, EC 6.1.1.18
   ATP + L_Glutamine + tRNA_Gln => AMP + L Glutaminyl tRNA Gln + Diphosphate  (cytoplasm)
   Genes: PF13_0170

15. Methionyl-tRNA synthetase, EC 6.1.1.10
   ATP + L_Methionine + tRNA_Met => AMP + L Methionyl tRNA Met + Diphosphate  (cytoplasm)
   Genes: PF10_0053 or PF10_0340

16. methionyl-tRNA formyltransferase, EC 2.1.2.9
   10_Formyltetrahydrofolate + L Methionyl tRNA Met => N Formylmethionyl tRNA + H + 5 6 7 8 Tetrahydrofolate  (cytoplasm)
   Genes: MAL13P1_67

17. Asparaginyl-tRNA synthetase, EC 6.1.1.22
   L_Asparagine + ATP + tRNA_Asn => AMP + L Asparaginyl tRNA Asn + Diphosphate  (cytoplasm)
   Genes: PFB0525w or PFE0475w

18. Phenylalanyl-tRNA synthetase, EC 6.1.1.20
   ATP + L_Phenylalanine + tRNA_Phe => AMP + L Phenylalanyl tRNA Phe + Diphosphate  (cytoplasm)
   Genes: (PF11_0051 and PFL1540c) or PFA0480w or PFF0180w

19. Prolyl-tRNA synthetase, EC 6.1.1.15
   ATP + L_Proline + tRNA_Pro => AMP + Diphosphate + L Prolyl tRNA Pro  (cytoplasm)
   Genes: PFI1240c or PFL0670c

20. Aspartyl-tRNA synthetase, EC 6.1.1.12, 6.1.1.23
   L_Aspartate + ATP + tRNA_Asp => AMP + L Aspartyl tRNA Asp + Diphosphate  (cytoplasm)
   Genes: PFA0145c or PFE0715w

21. Glycyl-tRNA synthetase, EC 6.1.1.14
   ATP + Glycine + tRNA_Gly => AMP + Glycyl tRNA Gly + Diphosphate  (cytoplasm)
   Genes: PF14_0198

22. Lysyl-tRNA synthetase, EC 6.1.1.6
   ATP + L_Lysine + tRNA_Lys => AMP + L Lysine tRNA Lys + Diphosphate  (cytoplasm)
   Genes: PF13_0262 or PF14_0166

Genes: PF07_0073, PFL0770w, PF13_0179, PF08_0011, PFF1095w, PF14_0589, PFC0470w, MAL13P1_67, MAL8P1_125, PF11_0181, PF13_0354, PF10_0149, PF14_0428, PF11_0270, PFL0900c, PFI0680c, PFL0255c, PFF1425w, PF13_0205, PFL2485c, PF13_0170, PF10_0053, PF10_0340, PFB0525w, PFE0475w, PF11_0051, PFL1540c, PFA0480w, PFF0180w, PFI1240c, PFL0670c, PFA0145c, PFE0715w, PF14_0198, PF13_0262, PF14_0166